Primary amine metabolism in Yersinia enterocolitica subsp palearctica 105 5Rr
Subsystem of AGORA2 Yersinia enterocolitica subsp palearctica 105 5Rr, a genome-scale metabolic model of Yersinia enterocolitica subsp palearctica 105 5Rr, version 2.01. It holds 3 reactions and 2 genes.

1. N-Methyl-2-oxoglutaramate methylamidohydrolase (MOGMAH)
   H2O + N-Methyl-2-oxoglutaramate <=> 2-Oxoglutarate + methylammonium  (cytosol)
   Genes: WP_005165001.1

2. NADH:trimethylamine-N-oxide oxidoreductase, irreversible (FTMAORi)
   FAD + H2O + trimethylamine => FADH2 + H+ + Trimethylamine N-oxide  (cytosol)
   Genes: YE105_RS14055

3. NADH:trimethylamine-N-oxide oxidorductase, irreversible (NTMAORi)
   2 H+ + NADH + Trimethylamine N-oxide => H2O + NAD+ + trimethylamine  (cytosol)
   Genes: YE105_RS14055

Genes: YE105_RS14055, WP_005165001.1